Alanine and aspartate metabolism in Enterococcus faecium TX0133C
Subsystem of AGORA2 Enterococcus faecium TX0133C, a genome-scale metabolic model of Enterococcus faecium TX0133C, version 2.01. It holds 7 reactions and 9 genes.

- L-alanine <=> D-alanine in the cytosol. Alanine Racemase (EC 5.1.1.1), encoded by 749525.3.2399.peg. Rhea 20252; KEGG R00401; MetaNetX MNXR95693.
- 2 D-alanine + ATP => ADP + D-Alanyl-D-alanine + proton + hydrogenphosphate in the cytosol. D-alanine--D-alanine ligase (EC 6.3.2.4), no gene assigned. MetaNetX MNXR614.
- N(omega)-(L-Arginino)succinate <=> L-arginine + Fumarate in the cytosol. Argininosuccinate Lyase (EC 4.3.2.1), encoded by 749525.3.294_25.peg. Rhea 24023; KEGG R01086; MetaNetX MNXR95948.
- N-acetyl-L-aspartate(2-) + Water => Acetate + L-aspartate in the cytosol. N-Acetyl-L-Aspartate Amidohydrolase (EC 3.5.1.15), encoded by HMPREF9527_RS06470. MetaNetX MNXR101806.
- L-aspartate + ATP + L-glutamine + Water => AMP + L-asparagine + L-glutamate + proton + Diphosphate in the cytosol. Asparagine Synthase (Glutamine-Hydrolysing) (EC 6.3.5.4), encoded by 749525.3.1166_11.peg. Rhea 12231; KEGG R00578; MetaNetX MNXR96059.
- L-asparagine + Water => L-aspartate + Ammonium in the cytosol. L-Asparagine Amidohydrolase / Cyanoamino Acid Metabolism / Nitrogen Metabolism Ec:3.5.1.1 Ec:3.5.1.38, encoded by 749525.3.2024_15.peg. MetaNetX MNXR81754.
- 2-Oxoglutarate + L-aspartate <=> L-glutamate + Oxaloacetate in the cytosol. Aspartate Transaminase (EC 2.6.1.1), encoded by 749525.3.1337.peg or 749525.3.1446.peg or 749525.3.2539.peg or 749525.3.2663.peg. Rhea 21827; KEGG R00355; MetaNetX MNXR96079.

Genes: 749525.3.2399.peg, 749525.3.294_25.peg, 749525.3.1166_11.peg, 749525.3.1337.peg, 749525.3.1446.peg, 749525.3.2539.peg, 749525.3.2663.peg, HMPREF9527_RS06470, 749525.3.2024_15.peg